Cardiolipin Biosynthesis CL(11:0/i-13:0/21:0/a-21:0) (SMP0614095)

Organism: Rattus norvegicus
Category: Metabolite Pathway / Metabolic
Propagated by homology from SMP0187292

Description:
Cardiolipin (CL) is an important component of the inner mitochondrial membrane where it constitutes about 20% of the total lipid composition. It is essential for the optimal function of numerous enzymes that are involved in mitochondrial energy metabolism (Wikipedia). Cardiolipin biosynthesis occurs mainly in the mitochondria, but there also exists an alternative synthesis route for CDP-diacylglycerol that takes place in the endoplasmic reticulum. This second route may supplement this pathway. All membrane-localized enzymes are coloured dark green in the image. First, dihydroxyacetone phosphate (or glycerone phosphate) from glycolysis is used by the cytosolic enzyme glycerol-3-phosphate dehydrogenase [NAD(+)] to synthesize sn-glycerol 3-phosphate. Second, the mitochondrial outer membrane enzyme glycerol-3-phosphate acyltransferase esterifies an acyl-group to the sn-1 position of sn-glycerol 3-phosphate to form 1-acyl-sn-glycerol 3-phosphate (lysophosphatidic acid or LPA). Third, the enzyme 1-acyl-sn-glycerol-3-phosphate acyltransferase converts LPA into phosphatidic acid (PA or 1,2-diacyl-sn-glycerol 3-phosphate) by esterifying an acyl-group to the sn-2 position of the glycerol backbone. PA is then transferred to the inner mitochondrial membrane to continue cardiolipin synthesis. Fourth, magnesium-dependent phosphatidate cytidylyltransferase catalyzes the conversion of PA into CDP-diacylglycerol. Fifth, CDP-diacylglycerol--glycerol-3-phosphate 3-phosphatidyltransferase synthesizes phosphatidylglycerophosphate (PGP). Sixth, phosphatidylglycerophosphatase and protein-tyrosine phosphatase dephosphorylates PGP to form phosphatidylglycerol (PG). Last, cardiolipin synthase catalyzes the synthesis of cardiolipin by transferring a phosphatidyl group from a second CDP-diacylglycerol to PG. It requires a divalent metal cation cofactor.

References:
PMID 15057822, PMID 22673903, PMID 15489334, PMID 15632090